Lactobacillus paracasei subsp. paracasei CNCM I-4270 (Tjmoutinho/Lactobacillus): Riboflavin metabolism
Organism: Lacticaseibacillus paracasei subsp. paracasei
3 reactions and 2 genes.
The model file names no subsystems; reactions are grouped by the subsystem or pathway that their identifiers have in BiGG, VMH, KEGG or MetaCyc, so a group may be only a fragment of its pathway.

reaction | equation | compartment | EC | gene rule | PMID
ATP:riboflavin 5'-phosphotransferase | ATP + Riboflavin <-> ADP + FMN + H+ | cytosol | 2.7.1.26 | 1256202_._3_._peg_._1959 and 1256202_._3_._peg_._1959 | -
ATP:FMN adenylyltransferase | ATP + FMN -> PPi + FAD | cytosol | 2.7.7.2 | 1256202_._3_._peg_._1959 and 1256202_._3_._peg_._1959 | -
2,5-Diamino-6-hydroxy-4-(5-phosphoribosylamino)-pyrimidine 2-aminohydrolase | H2O + H+ + 2,5-Diamino-6-(5'-phosphoribosylamino)-4-pyrimidineone -> NH3 + 5-Amino-6--5-phosphoribosylaminouracil | cytosol | 3.5.4.26 | 1256202_._3_._peg_._2658 | -